AGORA 1.03 Lysinibacillus fusiformis ZB2: Lysine metabolism
Organism: Lysinibacillus fusiformis ZB2
6 reactions and 6 genes.

reaction | equation | compartment | EC | gene rule | PMID
3ABUTCOAL: 3-aminobutyryl-CoA ammonia-lyase | L-3-Aminobutyryl-CoA + H+ → crotonoyl-CoA(4-) + Ammonium | cytosol | - | g.25748.CDS.880 | -
ACCOALYS2: Lysine biosynthesis AAA pathway 2/AcetylCoA to Lysine | N2-Acetyl-L-aminoadipyl-delta-phosphate + NADPH → N2-Acetyl-L-aminoadipate semialdehyde + NADP+ + phosphate | cytosol | - | g.25748.CDS.1013 | -
DAPE: diaminopimelate epimerase | LL-2,6-Diaminoheptanedioate ⇌ meso-2,6-Diaminoheptanedioate | cytosol | 5.1.1.7 | g.25748.CDS.3995 | -
DAPDC: diaminopimelate decarboxylase | meso-2,6-Diaminoheptanedioate + H+ → CO2 + L-lysinium(1+) | cytosol | 4.1.1.20 | g.25748.CDS.1709 | -
LYSDC: lysine decarboxylase | H+ + L-lysinium(1+) → 1,5-Diaminopentane + CO2 | cytosol | 4.1.1.18 | g.25748.CDS.4343 or g.25748.CDS.3143 | -
L2A6ODs: L-2-Amino-6-oxopimelate conversion to 2,3,4,5-Tetrahydrodipicolinate (spontaneous) | L-2-Amino-6-oxopimelate → H2O + H+ + 2,3,4,5-Tetrahydrodipicolinate | cytosol | - | unknown gene | -